One subsystem of th1_transposed_filled_constrained (YahyaFarooqi/AntiGEM), a genome-scale metabolic model of Bacillus subtilis subsp. subtilis str. 168: 9 reactions and 6 genes.
The model file names no subsystems; reactions are grouped by the subsystem or pathway that their identifiers have in BiGG, VMH, KEGG or MetaCyc, so a group may be only a fragment of its pathway.

- Acetate [extracellular space] + H+ [extracellular space] <=> Acetate [cytosol] + H+ [cytosol]. Acetate reversible transport via proton symport, no gene assigned.
- CO2 [extracellular space] <=> CO2 [cytosol]. CO2 transporter via diffusion, no gene assigned.
- Citrate [extracellular space] + H+ [extracellular space] <=> Citrate [cytosol] + H+ [cytosol]. Citrate reversible transport via symport, encoded by cimH or yraO.
- Glycine [extracellular space] + H+ [extracellular space] <=> Glycine [cytosol] + H+ [cytosol]. Glycine reversible transport via proton symport, no gene assigned.
- H2O [extracellular space] <=> H2O [cytosol]. H2O transport via diffusion, no gene assigned.
- Glycolate [extracellular space] + H+ [extracellular space] <=> Glycolate [cytosol] + H+ [cytosol]. Glycolate transport via proton symport, reversible, encoded by lctP or lutP.
- O2 [extracellular space] <=> O2 [cytosol]. O2 transport  diffusion, no gene assigned.
- Ammonium [extracellular space] <=> Ammonium [cytosol]. Ammonia reversible transport, encoded by amtB.
- H+ [extracellular space] + Phosphate [extracellular space] <=> H+ [cytosol] + Phosphate [cytosol]. Phosphate reversible transport via symport, encoded by pitB.

Genes: cimH, yraO, lctP, lutP, amtB, pitB

Subsystem: Transport, extracellular